One subsystem of KBase model GCF_000723165.1, a genome-scale metabolic model of Janthinobacterium agaricidamnosum NBRC 102515 = DSM 9628: 68 reactions and 71 genes.
The model file names no subsystems; reactions are grouped by the subsystem or pathway that their identifiers have in BiGG, VMH, KEGG or MetaCyc, so a group may be only a fragment of its pathway.

reaction | equation | compartment | EC | gene rule | PMID
Transport of dicarboxylates, extracellular | H+ [extracellular space] + Fumarate [extracellular space] <-> H+ [cytosol] + Fumarate [cytosol] | several | 2.A.56.-.- | GJA_RS04025 | -
Transport of succinate, extracellular | Succinate [extracellular space] + H+ [extracellular space] <-> Succinate [cytosol] + H+ [cytosol] | several | 2.A.56.-.- | GJA_RS04025 | -
L-methionine R-oxide transport via ABC system | H2O [cytosol] + ATP [cytosol] + L-methionine R-oxide [extracellular space] -> ADP [cytosol] + Phosphate [cytosol] + H+ [cytosol] + L-methionine R-oxide [cytosol] | several | - | GJA_RS08500 and GJA_RS08505 | -
Lead (Pb+2) ABC transporter | H2O [cytosol] + ATP [cytosol] + Pb [cytosol] -> ADP [cytosol] + Phosphate [cytosol] + H+ [cytosol] + Pb [extracellular space] | several | - | GJA_RS16635 and GJA_RS12080 | -
oligopeptide-transporting ATPase | H2O [cytosol] + ATP [cytosol] + L-alanylglycine [extracellular space] -> ADP [cytosol] + Phosphate [cytosol] + H+ [cytosol] + L-alanylglycine [cytosol] | several | 3.6.3.23, 3.A.1.5.- | GJA_RS17835 or GJA_RS19970 or (GJA_RS19980 and GJA_RS00200 and GJA_RS19960) or GJA_RS17820 | -
Dipeptide transport via ABC system (ala-thr) | H2O [cytosol] + ATP [cytosol] + ala-L-Thr-L [extracellular space] -> ADP [cytosol] + Phosphate [cytosol] + H+ [cytosol] + ala-L-Thr-L [cytosol] | several | 3.A.1.5.- | GJA_RS17835 or GJA_RS19970 or (GJA_RS19980 and GJA_RS00200 and GJA_RS19960) or GJA_RS17820 | -
phosphate ABC transporter permease protein | PPi [cytosol] + H+ [cytosol] -> PPi [extracellular space] + H+ [extracellular space] | several | - | GJA_RS16675 | -
Dipeptide transport via ABC system (ala-glu) | H2O [cytosol] + ATP [cytosol] + ala-L-glu-L [extracellular space] -> ADP [cytosol] + Phosphate [cytosol] + H+ [cytosol] + ala-L-glu-L [cytosol] | several | 3.A.1.5.- | GJA_RS17835 or GJA_RS19970 or (GJA_RS19980 and GJA_RS00200 and GJA_RS19960) or GJA_RS17820 | -
salicin transport via PEP:Pyr PTS | Phosphoenolpyruvate [cytosol] + Salicin [extracellular space] <-> Pyruvate [cytosol] + Salicin-6P [cytosol] | several | - | GJA_RS21700 | -
oligopeptide-transporting ATPase | H2O [cytosol] + ATP [cytosol] + Cys-Gly [extracellular space] -> ADP [cytosol] + Phosphate [cytosol] + H+ [cytosol] + Cys-Gly [cytosol] | several | 3.6.3.23, 3.A.1.5.- | GJA_RS17835 or GJA_RS19970 or (GJA_RS19980 and GJA_RS19960 and GJA_RS00200) or GJA_RS17820 | -
transport of (r)-3-hydroxybutanoate [extraorganism-cytosol](passive) | (R)-3-Hydroxybutanoate [extracellular space] <-> (R)-3-Hydroxybutanoate [cytosol] | several | - | GJA_RS12785 | -
Ammonia transport via diffusion | NH3 [extracellular space] <-> NH3 [cytosol] | several | - | GJA_RS21725 and GJA_RS21925 | -
hexanesulfonate transport via ABC system | H2O [cytosol] + ATP [cytosol] + hexanesulfonate [extracellular space] -> ADP [cytosol] + Phosphate [cytosol] + H+ [cytosol] + hexanesulfonate [cytosol] | several | - | GJA_RS08475 and GJA_RS08490 and GJA_RS08485 and GJA_RS08010 and GJA_RS03740 and GJA_RS03485 and GJA_RS03730 and GJA_RS17215 and GJA_RS08005 | -
transport of malonate [extraorganism-cytosol](secondary symport) | Malonate [extracellular space] + Na+ [extracellular space] <-> Malonate [cytosol] + Na+ [cytosol] | several | - | GJA_RS12745 and GJA_RS12750 | -
oligopeptide-transporting ATPase | H2O [cytosol] + ATP [cytosol] + Gly-Met [extracellular space] -> ADP [cytosol] + Phosphate [cytosol] + H+ [cytosol] + Gly-Met [cytosol] | several | 3.6.3.23, 3.A.1.5.- | GJA_RS17835 or GJA_RS19970 or (GJA_RS19980 and GJA_RS00200 and GJA_RS19960) or GJA_RS17820 | -
cytochrome oxidase bo3 (ubiquinol-8: 2.5 protons) | 0.5 O2 [cytosol] + 2.5 H+ [cytosol] + Ubiquinol-8 [cytosol] -> H2O [cytosol] + 2.5 H+ [extracellular space] + Ubiquinone-8 [cytosol] | several | - | GJA_RS10700 or GJA_RS10710 or GJA_RS10715 or GJA_RS10705 or (GJA_RS13635 and GJA_RS13640) or GJA_RS16235 or (GJA_RS23585 and GJA_RS23580) | -
Hexadecanoate transport via proton symport | H+ [extracellular space] + Palmitate [extracellular space] <-> H+ [cytosol] + Palmitate [cytosol] | several | - | GJA_RS10380 | -
oligopeptide-transporting ATPase | H2O [cytosol] + ATP [cytosol] + ala-L-asp-L [extracellular space] -> ADP [cytosol] + Phosphate [cytosol] + H+ [cytosol] + ala-L-asp-L [cytosol] | several | 3.6.3.23, 3.A.1.5.- | GJA_RS17835 or GJA_RS19970 or (GJA_RS19980 and GJA_RS00200 and GJA_RS19960) or GJA_RS17820 | -
Gly-Phe ABC transporters | H2O [cytosol] + ATP [cytosol] + Gly-Phe [extracellular space] -> ADP [cytosol] + Phosphate [cytosol] + H+ [cytosol] + Gly-Phe [cytosol] | several | 3.A.1.5.- | GJA_RS17835 or GJA_RS19970 or (GJA_RS19980 and GJA_RS19960 and GJA_RS00200) or GJA_RS17820 | -
Gly-Cys ABC transporters | H2O [cytosol] + ATP [cytosol] + Gly-Cys [extracellular space] -> ADP [cytosol] + Phosphate [cytosol] + H+ [cytosol] + Gly-Cys [cytosol] | several | 3.A.1.5.- | GJA_RS17835 or GJA_RS19970 or (GJA_RS19980 and GJA_RS00200 and GJA_RS19960) or GJA_RS17820 | -
Xanthine ion-coupled transport | H+ [extracellular space] + XAN [extracellular space] <-> H+ [cytosol] + XAN [cytosol] | several | 2.A.40.-.- | GJA_RS09520 | -
oligopeptide-transporting ATPase | H2O [cytosol] + ATP [cytosol] + Gly-Gln [extracellular space] -> ADP [cytosol] + Phosphate [cytosol] + H+ [cytosol] + Gly-Gln [cytosol] | several | 3.6.3.23, 3.A.1.5.- | GJA_RS17835 or GJA_RS19970 or (GJA_RS19980 and GJA_RS19960 and GJA_RS00200) or GJA_RS17820 | -
allantoin transport in via proton symport | H+ [extracellular space] + Allantoin [extracellular space] <-> H+ [cytosol] + Allantoin [cytosol] | several | - | GJA_RS20400 | -
ATP phosphohydrolase (vitamin B12-importing) | H2O [cytosol] + ATP [cytosol] + Vitamin B12r [extracellular space] -> ADP [cytosol] + Phosphate [cytosol] + H+ [cytosol] + Vitamin B12r [cytosol] | several | 3.6.3.33 | GJA_RS20610 and GJA_RS20620 | -
cytosine transport in via proton symport | H+ [extracellular space] + Cytosine [extracellular space] <-> H+ [cytosol] + Cytosine [cytosol] | several | - | GJA_RS20400 | -
Thiamine transporter | H+ [extracellular space] + Thiamin [extracellular space] <-> H+ [cytosol] + Thiamin [cytosol] | several | - | GJA_RS20400 | -
monosaccharide-transporting ATPase | H2O [cytosol] + ATP [cytosol] + Thyminose [extracellular space] -> ADP [cytosol] + Phosphate [cytosol] + H+ [cytosol] + Thyminose [cytosol] | several | 3.6.3.17 | GJA_RS00530 and GJA_RS23800 and GJA_RS23805 and GJA_RS00515 and GJA_RS00505 and GJA_RS00510 | -
Arsenate transporter | Arsenate [cytosol] -> Arsenate [extracellular space] | several | - | GJA_RS09270 | -
Inorganic phosphate transporter | Phosphate [cytosol] + H+ [cytosol] -> Phosphate [extracellular space] + H+ [extracellular space] | several | 2.A.20.-.- | GJA_RS16675 | -
ZN2t4 | Zn2+ [cytosol] + H+ [extracellular space] + K+ [extracellular space] <-> Zn2+ [extracellular space] + H+ [cytosol] + K+ [cytosol] | several | - | GJA_RS09185 | -
L-tryptophan transport in via proton symport | L-Tryptophan [extracellular space] + H+ [extracellular space] <-> L-Tryptophan [cytosol] + H+ [cytosol] | several | 2.A.3.1.- | GJA_RS12810 | -
Gly-Try ABC transporters | H2O [cytosol] + ATP [cytosol] + Gly-Tyr [extracellular space] -> ADP [cytosol] + Phosphate [cytosol] + H+ [cytosol] + Gly-Tyr [cytosol] | several | 3.A.1.5.- | GJA_RS17835 or GJA_RS19970 or (GJA_RS19980 and GJA_RS19960 and GJA_RS00200) or GJA_RS17820 | -
Proton sodium antiport | H+ [cytosol] + Na+ [extracellular space] <-> H+ [extracellular space] + Na+ [cytosol] | several | - | GJA_RS08275 or GJA_RS08275 | -
Tetradecanoate transport via proton symport | H+ [extracellular space] + Myristic acid [extracellular space] <-> H+ [cytosol] + Myristic acid [cytosol] | several | - | GJA_RS10380 | -
cobalt transport in/out via permease (no H+) | Co2+ [cytosol] <-> Co2+ [extracellular space] | several | - | GJA_RS20075 and GJA_RS09325 and GJA_RS03640 | -
L-methionine S-oxide transport via ABC system | H2O [cytosol] + ATP [cytosol] + L-Methionine S-oxide [extracellular space] -> ADP [cytosol] + Phosphate [cytosol] + H+ [cytosol] + L-Methionine S-oxide [cytosol] | several | - | GJA_RS08500 and GJA_RS08505 | -
chlorideion transport out via diffusion | Cl- [cytosol] <-> Cl- [extracellular space] | several | - | GJA_RS11145 and GJA_RS10665 and GJA_RS26115 and GJA_RS09745 | -
Transport of a-ketoglutarate, extracellular | 2-Oxoglutarate [extracellular space] + H+ [extracellular space] <-> 2-Oxoglutarate [cytosol] + H+ [cytosol] | several | 2.A.1.6.- | GJA_RS03920 | -
oligopeptide-transporting ATPase | H2O [cytosol] + ATP [cytosol] + Ala-Leu [extracellular space] -> ADP [cytosol] + Phosphate [cytosol] + H+ [cytosol] + Ala-Leu [cytosol] | several | 3.6.3.23, 3.A.1.5.- | GJA_RS17835 or GJA_RS19970 or (GJA_RS19980 and GJA_RS00200 and GJA_RS19960) or GJA_RS17820 | -
nitrate-transporting ATPase | H2O [cytosol] + ATP [cytosol] + Nitrate [extracellular space] -> ADP [cytosol] + Phosphate [cytosol] + H+ [cytosol] + Nitrate [cytosol] | several | 3.6.3.26, 7.3.2.e | GJA_RS08050 and GJA_RS08060 | -
nitrate transport in via proton symport | H+ [extracellular space] + Nitrate [extracellular space] <-> H+ [cytosol] + Nitrate [cytosol] | several | - | GJA_RS13790 and GJA_RS11290 | -
cadminum transport out via antiport | H+ [extracellular space] + K+ [extracellular space] + Cd2+ [cytosol] <-> H+ [cytosol] + K+ [cytosol] + Cd2+ [extracellular space] | several | - | GJA_RS09185 | -
cysteate transport via ABC system | H2O [cytosol] + ATP [cytosol] + L-Cysteate [extracellular space] -> ADP [cytosol] + Phosphate [cytosol] + H+ [cytosol] + L-Cysteate [cytosol] | several | - | GJA_RS08475 and GJA_RS08490 and GJA_RS08485 and GJA_RS08010 and GJA_RS03740 and GJA_RS03485 and GJA_RS03730 and GJA_RS17215 and GJA_RS08005 | -
oligopeptide-transporting ATPase | H2O [cytosol] + ATP [cytosol] + gly-asp-L [extracellular space] -> ADP [cytosol] + Phosphate [cytosol] + H+ [cytosol] + gly-asp-L [cytosol] | several | 3.6.3.23 | GJA_RS17835 or GJA_RS19970 or (GJA_RS19980 and GJA_RS19960 and GJA_RS00200) or GJA_RS17820 | -
MOPS transport via ABC system | H2O [cytosol] + ATP [cytosol] + MOPS [extracellular space] -> ADP [cytosol] + Phosphate [cytosol] + H+ [cytosol] + MOPS [cytosol] | several | - | GJA_RS08475 and GJA_RS08490 and GJA_RS08485 and GJA_RS08010 and GJA_RS03740 and GJA_RS03485 and GJA_RS03730 and GJA_RS17215 and GJA_RS08005 | -
Hypoxanthine ion-coupled transport | H+ [extracellular space] + HYXN [extracellular space] <-> H+ [cytosol] + HYXN [cytosol] | several | - | GJA_RS15930 | -
Dipeptide transport via ABC system (gly-pro-L) | H2O [cytosol] + ATP [cytosol] + gly-pro-L [extracellular space] -> ADP [cytosol] + Phosphate [cytosol] + H+ [cytosol] + gly-pro-L [cytosol] | several | 3.A.1.5.- | GJA_RS17835 or GJA_RS19970 or (GJA_RS19980 and GJA_RS00200 and GJA_RS19960) or GJA_RS17820 | -
sulfate transport in via proton symport | Sulfate [extracellular space] + H+ [extracellular space] <-> Sulfate [cytosol] + H+ [cytosol] | several | 2.A.53.-.- | GJA_RS13420 and GJA_RS14215 | -
cytochrome-c oxidase (H+/e- = 2) | 0.5 O2 [cytosol] + 6 H+ [cytosol] + 2 Cytochrome c2+ [cytosol] <-> H2O [cytosol] + 4 H+ [extracellular space] + 2 Cytochrome c3+ [cytosol] | several | 1.9.3.1 | GJA_RS14260 and GJA_RS20980 and GJA_RS20995 and GJA_RS21000 | -
D-ribose transport out via ABC system | H2O [cytosol] + ATP [cytosol] + D-Ribose [cytosol] -> ADP [cytosol] + Phosphate [cytosol] + H+ [cytosol] + D-Ribose [extracellular space] | several | 3.A.1.2.- | GJA_RS00530 and GJA_RS23800 and GJA_RS23805 and GJA_RS00515 and GJA_RS00505 and GJA_RS00510 | -
Gly-Leu ABC transporters | H2O [cytosol] + ATP [cytosol] + Gly-Leu [extracellular space] -> ADP [cytosol] + Phosphate [cytosol] + H+ [cytosol] + Gly-Leu [cytosol] | several | 3.A.1.5.- | GJA_RS17835 or GJA_RS19970 or (GJA_RS19980 and GJA_RS00200 and GJA_RS19960) or GJA_RS17820 | -
TYRt6 | H+ [extracellular space] + L-Tyrosine [extracellular space] <-> H+ [cytosol] + L-Tyrosine [cytosol] | several | 2.A.3.1.- | GJA_RS12810 | -
O2 transport via diffusion | O2 [extracellular space] <-> O2 [cytosol] | several | - | - | -
Vitamin ABC transport | H2O [cytosol] + ATP [cytosol] + Vitamin B12 [extracellular space] -> ADP [cytosol] + Phosphate [cytosol] + H+ [cytosol] + Vitamin B12 [cytosol] | several | - | GJA_RS20610 and GJA_RS20620 | -
Dipeptide transport via ABC system (gly-glu) | H2O [cytosol] + ATP [cytosol] + gly-glu-L [extracellular space] -> ADP [cytosol] + Phosphate [cytosol] + H+ [cytosol] + gly-glu-L [cytosol] | several | - | GJA_RS17835 or GJA_RS19970 or (GJA_RS19980 and GJA_RS00200 and GJA_RS19960) or GJA_RS17820 | -
oligopeptide-transporting ATPase | H2O [cytosol] + ATP [cytosol] + Ala-Gln [extracellular space] -> ADP [cytosol] + Phosphate [cytosol] + H+ [cytosol] + Ala-Gln [cytosol] | several | 3.6.3.23, 3.A.1.5.- | GJA_RS17835 or GJA_RS19970 or (GJA_RS19980 and GJA_RS00200 and GJA_RS19960) or GJA_RS17820 | -
Uracil permease | H+ [extracellular space] + Uracil [extracellular space] <-> H+ [cytosol] + Uracil [cytosol] | several | 2.A.40.-.- | GJA_RS20400 | -
Dipeptide transport via ABC system (met-ala) | H2O [cytosol] + ATP [cytosol] + met-L-ala-L [extracellular space] -> ADP [cytosol] + Phosphate [cytosol] + H+ [cytosol] + met-L-ala-L [cytosol] | several | 3.A.1.5.- | GJA_RS17835 or GJA_RS19970 or (GJA_RS19980 and GJA_RS00200 and GJA_RS19960) or GJA_RS17820 | -
Dipeptide transport via ABC system (gly-asn) | H2O [cytosol] + ATP [cytosol] + gly-asn-L [extracellular space] -> ADP [cytosol] + Phosphate [cytosol] + H+ [cytosol] + gly-asn-L [cytosol] | several | 3.A.1.5.- | GJA_RS17835 or GJA_RS19970 or (GJA_RS19980 and GJA_RS19960 and GJA_RS00200) or GJA_RS17820 | -
Octadecanoate transport via proton symport | H+ [extracellular space] + ocdca [extracellular space] <-> H+ [cytosol] + ocdca [cytosol] | several | - | GJA_RS10380 | -
oligopeptide-transporting ATPase | H2O [cytosol] + ATP [cytosol] + Ala-His [extracellular space] -> ADP [cytosol] + Phosphate [cytosol] + H+ [cytosol] + Ala-His [cytosol] | several | 3.6.3.23, 3.A.1.5.- | GJA_RS17835 or GJA_RS19970 or (GJA_RS19980 and GJA_RS19960 and GJA_RS00200) or GJA_RS17820 | -
PHEt6 | L-Phenylalanine [extracellular space] + H+ [extracellular space] <-> L-Phenylalanine [cytosol] + H+ [cytosol] | several | 2.A.3.1.- | GJA_RS12810 | -
CO2 transporter via diffusion | CO2 [extracellular space] <-> CO2 [cytosol] | several | - | - | -
transport of 4-hydroxybenzyl alcohol [extraorganism-cytosol](passive) | 4-Hydroxy-benzylalcohol [cytosol] -> 4-Hydroxy-benzylalcohol [extracellular space] | several | - | - | -
Copper transport via ABC system | H2O [cytosol] + ATP [cytosol] + Cu2+ [extracellular space] -> ADP [cytosol] + Phosphate [cytosol] + Cu2+ [cytosol] + H+ [cytosol] | several | - | GJA_RS25270 and GJA_RS12080 and GJA_RS16635 | -
Copper-transporting ATPase | H2O [cytosol] + ATP [cytosol] + Cu2+ [cytosol] -> ADP [cytosol] + Phosphate [cytosol] + Cu2+ [extracellular space] + H+ [cytosol] | several | 3.6.3.-, 3.6.3.4, 3.A.3.-.- | GJA_RS16635 and GJA_RS12080 and GJA_RS25270 | -
Mg2+-importing ATPase | H2O [cytosol] + ATP [cytosol] + Mg [extracellular space] -> ADP [cytosol] + Phosphate [cytosol] + H+ [cytosol] + Mg [cytosol] | several | 3.6.3.2, 7.2.2.m | - | -
magnesium transport in/out via permease (no H+) | Mg [cytosol] <-> Mg [extracellular space] | several | 1.A.35.-.- | GJA_RS09325 and GJA_RS20075 and GJA_RS03640 | -

Genes: GJA_RS04025, GJA_RS08500, GJA_RS08505, GJA_RS16635, GJA_RS12080, GJA_RS17835, GJA_RS19970, GJA_RS19980, GJA_RS00200, GJA_RS19960, GJA_RS17820, GJA_RS16675, GJA_RS21700, GJA_RS25270, GJA_RS12785, GJA_RS21725, GJA_RS21925, GJA_RS08475, GJA_RS08490, GJA_RS08485, GJA_RS08010, GJA_RS03740, GJA_RS03485, GJA_RS03730, GJA_RS17215, GJA_RS08005, GJA_RS12745, GJA_RS12750, GJA_RS10700, GJA_RS10710, GJA_RS10715, GJA_RS10705, GJA_RS13635, GJA_RS13640, GJA_RS16235, GJA_RS23585, GJA_RS23580, GJA_RS10380, GJA_RS09520, GJA_RS20400, GJA_RS20610, GJA_RS20620, GJA_RS00530, GJA_RS23800, GJA_RS23805, GJA_RS00515, GJA_RS00505, GJA_RS00510, GJA_RS09270, GJA_RS09185, GJA_RS12810, GJA_RS08275, GJA_RS20075, GJA_RS09325, GJA_RS03640, GJA_RS11145, GJA_RS10665, GJA_RS26115, GJA_RS09745, GJA_RS03920, GJA_RS08050, GJA_RS08060, GJA_RS13790, GJA_RS11290, GJA_RS15930, GJA_RS13420, GJA_RS14215, GJA_RS14260, GJA_RS20980, GJA_RS20995, GJA_RS21000

Subsystem: Transport